Pathway: Phosphotransferase system (PTS) - Mycoplasmoides gallisepticum NC08_2008.031-4-3P
KEGG pathway mgan02060
Organism: Mycoplasmoides gallisepticum NC08_2008.031-4-3P (Prokaryotes > Bacteria > Mycoplasmatota > Mycoplasmoides)
Genes are placed on KEGG's reference pathway by orthology. The organism may not use every step.
Class: Environmental Information Processing > Membrane transport

Interactions and regulation (reference wiring, genes placed by orthology)
  ptsA activates fruB by phosphorylation.
  fruB activates ptsG_1 by phosphorylation.
  ptsG_1 is linked to D-Glucose 6-phosphate (relation type not given).
  fruB activates fruA by phosphorylation.
  D-Glucose/D-Glucoside is linked to ptsG_1 (relation type not given).

Genes
  ptsA (HFMG08NCA_0573): phosphoenolpyruvate-protein kinase [K08483; EC 2.7.3.9]
  fruB (HFMG08NCA_0197): Phosphocarrier protein HPr [K02784]
  ptsG_1 (HFMG08NCA_0994): PTS system glucose-specific IIABC component [K20118; EC 2.7.1.199]
  fruA (HFMG08NCA_4971): PTS system fructose-specific enzyme EIIABC component [K02770; EC 2.7.1.202]
